Leptolyngbya_sp.O-77 (paromita98/RECONSTRUCTION-OF-GENOME-SCALE-METABOLIC-MODEL): arsenic detoxification (mammals)
Organism: an organism or community that the file does not name
11 reactions and 1 gene.

1. Adenosine:phosphate alpha-D-ribosyltransferase, EC 2.4.2.1
   Phosphate + Adenosine <-> Adenine + Ribose 1-phosphate  (cytosol)
   Genes: NZ_AP017367_1_1898637_1899503

2. Deoxyadenosine:orthophosphate ribosyltransferase, EC 2.4.2.1
   Phosphate + Deoxyadenosine <-> Adenine + deoxyribose-1-phosphate  (cytosol)
   Genes: NZ_AP017367_1_1898637_1899503

3. Deoxyguanosine:orthophosphate ribosyltransferase, EC 2.4.2.1
   Phosphate + Deoxyguanosine <-> Guanine + deoxyribose-1-phosphate  (cytosol)
   Genes: NZ_AP017367_1_1898637_1899503

4. guanosine:phosphate alpha-D-ribosyltransferase, EC 2.4.2.1
   Phosphate + Guanosine <-> Ribose 1-phosphate + Guanine  (cytosol)
   Genes: NZ_AP017367_1_1898637_1899503

5. inosine:phosphate alpha-D-ribosyltransferase, EC 2.4.2.1
   Phosphate + Inosine <-> Ribose 1-phosphate + HYXN  (cytosol)
   Genes: NZ_AP017367_1_1898637_1899503

6. Deoxyinosine:orthophosphate ribosyltransferase, EC 2.4.2.1
   Phosphate + Deoxyinosine <-> HYXN + deoxyribose-1-phosphate  (cytosol)
   Genes: NZ_AP017367_1_1898637_1899503

7. deoxyuridine:orthophosphate 2-deoxy-D-ribosyltransferase, EC 2.4.2.1
   Phosphate + Deoxyuridine <-> Uracil + deoxyribose-1-phosphate  (cytosol)
   Genes: NZ_AP017367_1_1898637_1899503

8. purine-nucleoside:phosphate ribosyltransferase, EC 2.4.2.1
   Phosphate + Nebularine <-> Ribose 1-phosphate + Purine  (cytosol)
   Genes: NZ_AP017367_1_1898637_1899503

9. N-Ribosylnicotinamide:orthophosphate ribosyltransferase, EC 2.4.2.1
   Phosphate + N-Ribosylnicotinamide -> H+ + Ribose 1-phosphate + Nicotinamide  (cytosol)
   Genes: NZ_AP017367_1_1898637_1899503

10. Nicotinate D-ribonucleoside:orthophosphate ribosyltransferase, EC 2.4.2.1
   Phosphate + Nicotinate D-ribonucleoside -> H+ + Ribose 1-phosphate + Niacin  (cytosol)
   Genes: NZ_AP017367_1_1898637_1899503

11. Xanthosine:orthophosphate ribosyltransferase, EC 2.4.2.1
   Phosphate + Xanthosine -> Ribose 1-phosphate + XAN  (cytosol)
   Genes: NZ_AP017367_1_1898637_1899503